Aminoacyl-tRNA biosynthesis in Atopobium parvulum (strain ATCC 33793 / DSM 20469 / JCM 10300 / VPI 0546)
Subsystem of Path2Models BMID000000140485, a genome-scale metabolic model of Atopobium parvulum (strain ATCC 33793 / DSM 20469 / JCM 10300 / VPI 0546). It holds 23 reactions and 47 genes.
The model assigns no subsystems; reactions are grouped by the KEGG pathway of their KEGG reaction, so a group may be only a fragment of its pathway. Arrows are two-way because the pipeline did not curate directions.

1. 10-Formyltetrahydrofolate:L-methionyl-tRNA N-formyltransferase, EC 2.1.2.9
   (6S)-5,6,7,8-tetrahydrofolate + N-formylmethionyl-tRNA(fMet) <=> 10-formyltetrahydrofolate(2-) + Met-tRNA(Met)  (intracellular)
   Genes: fmt [Apar_0867]

2. L-Methionine:tRNAMet ligase (AMP-forming), EC 6.1.1.10
   H(+) + diphosphate(3-) + AMP + Met-tRNA(Met) <=> ATP + L-methionine zwitterion + tRNA(Met)  (intracellular)
   Genes: APAR_RS04520 [Apar_0881] or metG [Apar_1085] or MetaCyc_GH57_1120_MONOMER or MetaCyc_GH57_909_MONOMER

3. L-glutamate:tRNA(Glu) ligase (AMP-forming), EC 6.1.1.17, 6.1.1.24
   ATP + L-glutamate + tRNA(Glu) <=> diphosphate(3-) + AMP + L-glutamyl-tRNA(Glu)  (intracellular)
   Genes: gltX [Apar_0504] or gluQRS [Apar_1332] or MetaCyc_GH57_517_MONOMER or MetaCyc_GH57_1379_MONOMER

4. L-Isoleucine:tRNA(Ile) ligase (AMP-forming), EC 6.1.1.5
   H(+) + diphosphate(3-) + AMP + L-isoleucyl-tRNA(Ile) <=> L-isoleucine zwitterion + ATP + tRNA(Ile)  (intracellular)
   Genes: ileS [Apar_0841] or MetaCyc_GH57_869_MONOMER

5. L-Asparagine:tRNA(Asn) ligase (AMP-forming), EC 6.1.1.22
   H(+) + diphosphate(3-) + AMP + Asn-tRNA(Asn) <=> L-asparagine zwitterion + ATP + tRNA(Asn)  (intracellular)
   Genes: asnS [Apar_0370] or MetaCyc_GH57_381_MONOMER

6. L-Histidine:tRNA(His) ligase (AMP-forming), EC 6.1.1.21
   H(+) + diphosphate(3-) + AMP + L-histidyl-tRNA(His) <=> L-histidine zwitterion + ATP + tRNA(His)  (intracellular)
   Genes: hisS [Apar_0403] or MetaCyc_GH57_414_MONOMER

7. L-Phenylalanine:tRNA(Ala) ligase (AMP-forming), EC 6.1.1.20
   H(+) + diphosphate(3-) + AMP + L-phenylalanyl-tRNA(Phe) <=> ATP + tRNA(Phe) + L-phenylalanine  (intracellular)
   Genes: pheT [Apar_1054] or pheS [Apar_1055] or MetaCyc_GH57_1090_MONOMER or MetaCyc_GH57_1089_MONOMER

8. L-Arginine:tRNA(Arg) ligase (AMP-forming), EC 6.1.1.19
   2 H(+) + diphosphate(3-) + AMP + Arg-tRNA(Arg) <=> ATP + L-argininium(1+) + tRNA(Arg)  (intracellular)
   Genes: argS [Apar_0529] or MetaCyc_GH57_545_MONOMER

9. L-Cysteine:tRNA(Cys) ligase (AMP-forming), EC 6.1.1.16
   H(+) + ATP + L-cysteine zwitterion + tRNA(Cys) <=> diphosphate(3-) + AMP + L-cysteinyl-tRNA(Cys)  (intracellular)
   Genes: cysS [Apar_1181] or MetaCyc_GH57_1221_MONOMER

10. glycine:tRNA(Gly) ligase (AMP-forming), EC 6.1.1.14
   H(+) + diphosphate(3-) + AMP + glycyl-tRNA(Gly) <=> glycine + ATP + tRNA(Gly)  (intracellular)
   Genes: APAR_RS03560 [Apar_0693] or glyS [Apar_0694] or MetaCyc_GH57_716_MONOMER or MetaCyc_GH57_717_MONOMER

11. L-Aspartate:tRNA(Asp) ligase (AMP-forming), EC 6.1.1.12, 6.1.1.23
   ATP + L-aspartate(1-) + tRNA(Asp) <=> diphosphate(3-) + AMP + L-aspartyl-tRNA(Asn)  (intracellular)
   Genes: aspS [Apar_0420] or MetaCyc_GH57_431_MONOMER

12. L-Serine:tRNA(Ser) ligase (AMP-forming), EC 6.1.1.11
   H(+) + diphosphate(3-) + AMP + L-seryl-tRNA(Ser) <=> ATP + L-serine + tRNA(Ser)  (intracellular)
   Genes: serS [Apar_1338] or MetaCyc_GH57_1387_MONOMER

13. L-serine:tRNASec ligase (AMP-forming), EC 6.1.1.11
   H(+) + ATP + L-serine + tRNA(Sec) <=> diphosphate(3-) + AMP + L-seryl-tRNA(Sec)  (intracellular)
   Genes: serS [Apar_1338] or MetaCyc_GH57_1387_MONOMER

14. L-Valine:tRNAVal ligase (AMP-forming), EC 6.1.1.9
   H(+) + diphosphate(3-) + AMP + L-valyl-tRNA(Val) <=> L-valine zwitterion + ATP + tRNA(Val)  (intracellular)
   Genes: APAR_RS03200 [Apar_0620] or MetaCyc_GH57_642_MONOMER

15. L-Alanine:tRNA(Ala) ligase (AMP-forming), EC 6.1.1.7
   H(+) + diphosphate(3-) + AMP + Ala-tRNA(Ala) <=> ATP + L-alanine zwitterion + tRNA(Ala)  (intracellular)
   Genes: alaS [Apar_0457] or MetaCyc_GH57_468_MONOMER

16. L-Lysine:tRNALys ligase (AMP-forming), EC 6.1.1.6
   H(+) + ATP + L-lysinium(1+) + MNXM95609 <=> diphosphate(3-) + AMP + L-lysyl-tRNA(Lys)  (intracellular)
   Genes: lysS [Apar_1187] or MetaCyc_GH57_1227_MONOMER

17. L-Leucine:tRNA(Leu) ligase (AMP-forming), EC 6.1.1.4
   H(+) + diphosphate(3-) + AMP + Leu-tRNA(Leu) <=> L-leucine zwitterion + ATP + tRNA(Leu)  (intracellular)
   Genes: leuS [Apar_0833] or MetaCyc_GH57_861_MONOMER

18. L-Threonine:tRNA(Thr) ligase (AMP-forming), EC 6.1.1.3
   H(+) + diphosphate(3-) + AMP + L-threonyl-tRNA(Thr) <=> L-threonine zwitterion + ATP + tRNA(Thr)  (intracellular)
   Genes: thrS [Apar_0627] or MetaCyc_GH57_649_MONOMER

19. L-Tryptophan -tRNA(Trp) ligase (AMP-forming), EC 6.1.1.2
   H(+) + diphosphate(3-) + AMP + L-tryptophyl-tRNA(Trp) <=> ATP + tRNA(Trp) + L-tryptophan zwitterion  (intracellular)
   Genes: trpS [Apar_0653] or MetaCyc_GH57_675_MONOMER

20. L-Tyrosine:tRNA(Tyr) ligase (AMP-forming), EC 6.1.1.1
   H(+) + diphosphate(3-) + AMP + L-tyrosyl-tRNA(Tyr) <=> ATP + L-tyrosine zwitterion + tRNA(Tyr)  (intracellular)
   Genes: tyrS [Apar_1009] or MetaCyc_GH57_1043_MONOMER

21. L-proline:tRNA(Pro) ligase (AMP-forming), EC 6.1.1.15
   H(+) + diphosphate(3-) + AMP + L-prolyl-tRNA(Pro) <=> L-proline + ATP + tRNA(Pro)  (intracellular)
   Genes: APAR_RS03665 [Apar_0714] or MetaCyc_GH57_737_MONOMER

22. L-Glutamine:tRNA(Gln) ligase (AMP-forming), EC 6.1.1.18
   H(+) + diphosphate(3-) + AMP + Gln-tRNA(Gln) <=> ATP + L-glutamine zwitterion + tRNA(Gln)  (intracellular)

23. selenophosphate:L-seryl-tRNASec selenium transferase, EC 2.9.1.1
   H(+) + phosphate + L-selenocysteinyl-tRNA(Sec) <=> selenophosphate + L-seryl-tRNA(Sec)  (intracellular)